One subsystem of AGORA2 Enterococcus faecium 9731349 1, a genome-scale metabolic model of Enterococcus faecium 9731349 1, version 2.01: 18 reactions and 3 genes.

1. Hydrolysis of L-alanyl-L-aspartate, EC 3.4.11.23
   L-alanyl-L-aspartate + H2O <-> L-alanine + L-aspartate  (cytosol)
   Genes: SGC_RS15420 or SGC_RS15165 or SGC_RS08930
   MetaNetX MNXR63966

2. Hydrolysis of L-alanyl-L-glutamine, EC 3.4.11.23
   L-alanyl-L-glutamine + H2O <-> L-alanine + L-glutamine  (cytosol)
   Genes: SGC_RS15420 or SGC_RS15165 or SGC_RS08930
   MetaNetX MNXR63967

3. Hydrolysis of L-alanyl-L-glutamate, EC 3.4.11.23
   L-alanyl-L-glutamate + H2O <-> L-alanine + L-glutamate  (cytosol)
   Genes: SGC_RS15420 or SGC_RS15165 or SGC_RS08930
   MetaNetX MNXR46338

4. Hydrolysis of L-alanylglycine, EC 3.4.11.23
   L-alanylglycine + H2O <-> L-alanine + Glycine  (cytosol)
   Genes: SGC_RS15420 or SGC_RS15165 or SGC_RS08930
   MetaNetX MNXR63968

5. Hydrolysis of L-alanyl-L-histidine, EC 3.4.11.23
   L-alanyl-L-histidine + H2O <-> L-alanine + L-histidine  (cytosol)
   Genes: SGC_RS15420 or SGC_RS15165 or SGC_RS08930
   MetaNetX MNXR63969

6. Hydrolysis of L-alanyl-L-leucine, EC 3.4.11.23
   L-alanyl-L-leucine + H2O <-> L-alanine + L-leucine  (cytosol)
   Genes: SGC_RS15420 or SGC_RS15165 or SGC_RS08930
   MetaNetX MNXR14387

7. Hydrolysis of L-alanyl-L-threonine, EC 3.4.11.23
   L-alanyl-L-threonine + H2O <-> L-alanine + L-threonine  (cytosol)
   Genes: SGC_RS15420 or SGC_RS15165 or SGC_RS08930
   MetaNetX MNXR80879

8. Hydrolysis of L-methionyl-L-alanine, EC 3.4.11.23
   H2O + L-methionyl-L-alanine <-> L-alanine + L-methionine  (cytosol)
   Genes: SGC_RS15420 or SGC_RS15165 or SGC_RS08930
   MetaNetX MNXR80876

9. Hydrolysis of Glycyl-L-methionine, EC 3.4.11.23
   Glycyl-L-methionine + H2O <-> Glycine + L-methionine  (cytosol)
   Genes: SGC_RS15420 or SGC_RS15165 or SGC_RS08930
   MetaNetX MNXR63965

10. Hydrolysis of Glycyl-L-asparagine, EC 3.4.11.23
   Glycyl-L-asparagine + H2O <-> L-asparagine + Glycine  (cytosol)
   Genes: SGC_RS15420 or SGC_RS15165 or SGC_RS08930
   MetaNetX MNXR63971

11. Hydrolysis of Glycyl-L-aspartate, EC 3.4.11.23
   Glycyl-L-aspartate + H2O <-> L-aspartate + Glycine  (cytosol)
   Genes: SGC_RS15420 or SGC_RS15165 or SGC_RS08930
   MetaNetX MNXR63975

12. Hydrolysis of Glycyl-L-glutamine, EC 3.4.11.23
   Glycyl-L-glutamine + H2O <-> L-glutamine + Glycine  (cytosol)
   Genes: SGC_RS15420 or SGC_RS15165 or SGC_RS08930
   MetaNetX MNXR63972

13. Hydrolysis of Glycyl-L-glutamate, EC 3.4.11.23
   Glycyl-L-glutamate + H2O <-> L-glutamate + Glycine  (cytosol)
   Genes: SGC_RS15420 or SGC_RS15165 or SGC_RS08930
   MetaNetX MNXR63973

14. Hydrolysis of Glycylleucine, EC 3.4.11.2
   Glycylleucine + H2O <-> Glycine + L-leucine  (cytosol)
   Genes: SGC_RS15420 or SGC_RS15165 or SGC_RS08930
   MetaNetX MNXR100349

15. Hydrolysis of Glycylphenylalanine, EC 3.4.11.2
   Glycylphenylalanine + H2O <-> Glycine + L-phenylalanine  (cytosol)
   Genes: SGC_RS15420 or SGC_RS15165 or SGC_RS08930
   MetaNetX MNXR100357

16. Hydrolysis of Prolylglycine, EC 3.4.13.18
   Glycylproline + H2O <-> Glycine + L-proline  (cytosol)
   Genes: SGC_RS15420 or SGC_RS15165 or SGC_RS08930
   MetaNetX MNXR100360

17. Hydrolysis of Glycyl-L-tyrosine, EC 3.4.11.23
   Glycyl-L-tyrosine + H2O <-> Glycine + L-tyrosine  (cytosol)
   Genes: SGC_RS15420 or SGC_RS15165 or SGC_RS08930
   MetaNetX MNXR29607

18. Gly-Cys aminopeptidase
   Gly-Cys + H2O -> L-cysteine + Glycine  (cytosol)
   Genes: SGC_RS15420 or SGC_RS15165 or SGC_RS08930
   MetaNetX MNXR29604

Subsystem: Peptide metabolism